Phenylalanine, tyrosine and tryptophan biosynthesis in Idiomarina loihiensis (strain ATCC BAA-735 / DSM 15497 / L2-TR)
Subsystem of Path2Models BMID000000141347, a genome-scale metabolic model of Idiomarina loihiensis (strain ATCC BAA-735 / DSM 15497 / L2-TR). It holds 30 reactions and 34 genes.
The model assigns no subsystems; reactions are grouped by the KEGG pathway of their KEGG reaction, so a group may be only a fragment of its pathway. Arrows are two-way because the pipeline did not curate directions.

- H2O + D-glyceraldehyde 3-phosphate + L-tryptophan zwitterion <-> L-serine + (1S,2R)-1-C-(indol-3-yl)glycerol 3-phosphate(2-) in the intracellular. L-serine hydro-lyase [adding 1-C-(indol-3-yl)glycerol 3-phosphate; L-tryptophan and glyceraldehyde-3-phosphate-forming] (EC 4.2.1.20), encoded by trpB [IL1755] or trpA [IL1756] or MetaCyc_GI0U_1764_MONOMER.
- indole + D-glyceraldehyde 3-phosphate <-> (1S,2R)-1-C-(indol-3-yl)glycerol 3-phosphate(2-) in the intracellular. (1S,2R)-1-C-(indol-3-yl)glycerol 3-phosphate D-glyceraldehyde-3-phosphate-lyase (EC 4.1.2.8, 4.2.1.20), encoded by trpA [IL1756] or MetaCyc_GI0U_1765_MONOMER or MetaCyc_GI0U_1764_MONOMER.
- H(+) + 1-(2-carboxylatophenylamino)-1-deoxy-D-ribulose 5-phosphate(3-) <-> CO(2) + H2O + (1S,2R)-1-C-(indol-3-yl)glycerol 3-phosphate(2-) in the intracellular. 1-(2-Carboxyphenylamino)-1-deoxy-D-ribulose-5-phosphate carboxy-lyase(cyclizing) (EC 4.1.1.48), encoded by trpCF [IL1754] or MetaCyc_GI0U_1763_MONOMER.
- H(+) + prephenate <-> CO(2) + H2O + keto-phenylpyruvate in the intracellular. prephenate hydro-lyase (decarboxylating; phenylpyruvate-forming) (EC 1.3.1.12, 4.2.1.51, 4.2.1.91), encoded by IL_RS00205 [IL0038] or MetaCyc_GI0U_38_MONOMER.
- H(+) + L-arogenate(1-) <-> CO(2) + H2O + L-phenylalanine in the intracellular. L-arogenate hydro-lyase (decarboxylating; L-phenylalanine-forming) (EC 4.2.1.51, 4.2.1.91), encoded by IL_RS00205 [IL0038].
- prephenate + NAD(+) <-> NADH(2-) + CO(2) + 3-(4-hydroxyphenyl)pyruvate in the intracellular. Prephenate:NAD+ oxidoreductase(decarboxylating) (EC 1.3.1.12, 1.3.1.43, 1.3.1.52), encoded by tyrA [IL1721] or MetaCyc_GI0U_1729_MONOMER.
- 2-oxoglutarate + L-tyrosine zwitterion <-> 3-(4-hydroxyphenyl)pyruvate + L-glutamate in the intracellular. L-tyrosine:2-oxoglutarate aminotransferase (EC 2.6.1.1, 2.6.1.5, 2.6.1.57, 2.6.1.9), encoded by IL_RS09190 [IL1791] or hisC [IL1358] or hisC [IL1836].
- CO(2) + 3-(4-hydroxyphenyl)pyruvate + NADPH <-> NADP(+) + prephenate in the intracellular. Prephenate:NADP+ oxidoreductase(decarboxylating) (EC 1.3.1.13, 1.3.1.43), encoded by tyrA [IL1721].
- H(+) + NADPH + 3-Dehydroshikimate <-> NADP(+) + shikimate in the intracellular. Shikimate:NADP+ 3-oxidoreductase (EC 1.1.1.25, 1.1.1.282), encoded by aroE [IL0024] or MetaCyc_GI0U_24_MONOMER.
- H(+) + 3-phosphoshikimate + ADP <-> ATP + shikimate in the intracellular. ATP:shikimate 3-phosphotransferase (EC 2.7.1.71), encoded by aroK [IL2472] or MetaCyc_GI0U_2487_MONOMER.
- 3-Dehydroshikimate + pyrroloquinoline quinol(3-) <-> pyrroloquinoline quinone + shikimate in the intracellular. Shikimate:pyrroloquinoline-quinone 3-oxidoreductase (EC 1.1.5.8, 1.1.99.25), encoded by aroE [IL0024].
- H(+) + NADH(2-) + 3-Dehydroshikimate <-> shikimate + NAD(+) in the intracellular. shikimate:NAD+ 3-oxidoreductase (EC 1.1.1.-, 1.1.1.25, 1.1.1.282), encoded by aroE [IL0024].
- H2O + NAD(+) + L-phenylalanine <-> H(+) + NADH(2-) + NH4(+) + keto-phenylpyruvate in the intracellular. L-phenylalanine:NAD+ oxidoreductase (deaminating) (EC 1.4.1.20, 1.4.1.9), encoded by hisC [IL1358] or IL_RS09190 [IL1791] or hisC [IL1836].
- H(+) + anthranilate + H2O + pyruvate <-> NH4(+) + chorismate(2-) in the intracellular. chorismate pyruvate-lyase (amino-accepting; anthranilate-forming) (EC 4.1.3.27), encoded by IL_RS08965 [IL1751] or IL_RS08970 [IL1752].
- chorismate(2-) + phosphate <-> 5-O-(1-carboxylatovinyl)-3-phosphonatoshikimate in the intracellular. 5-O-(1-Carboxyvinyl)-3-phosphoshikimate phosphate-lyase (chorismate-forming) (EC 4.2.3.5), encoded by aroC [IL0892] or MetaCyc_GI0U_892_MONOMER.
- 3-phosphoshikimate + phosphoenolpyruvate <-> 5-O-(1-carboxylatovinyl)-3-phosphonatoshikimate + phosphate in the intracellular. Phosphoenolpyruvate:3-phosphoshikimate 5-O-(1-carboxyvinyl)-transferase (EC 2.5.1.19), encoded by aroA [IL1357] or MetaCyc_GI0U_1366_MONOMER.
- H(+) + anthranilate + pyruvate + L-glutamate <-> chorismate(2-) + L-glutamine zwitterion in the intracellular. Chorismate pyruvate-lyase (amino-accepting) (EC 4.1.3.27), encoded by IL_RS08965 [IL1751] or IL_RS08970 [IL1752] or MetaCyc_GI0U_1760_MONOMER.
- chorismate(2-) <-> prephenate in the intracellular. Chorismate pyruvatemutase (EC 5.4.99.5), encoded by tyrA [IL1721].
- H2O + dioxygen + L-phenylalanine <-> NH4(+) + keto-phenylpyruvate + hydrogen peroxide in the intracellular. L-Phenylalanine:oxygen oxidoreductase (deaminating) (EC 1.4.3.2), encoded by hisC [IL1358] or IL_RS09190 [IL1791] or hisC [IL1836].
- H(+) + H2O + dioxygen + L-tyrosine zwitterion <-> H(+) + NH4(+) + 3-(4-hydroxyphenyl)pyruvate + hydrogen peroxide in the intracellular. L-Tyrosine:oxygen oxidoreductase (deaminating) (EC 1.4.3.2), encoded by hisC [IL1358] or IL_RS09190 [IL1791] or hisC [IL1836].
- pyruvate + L-tyrosine zwitterion <-> 3-(4-hydroxyphenyl)pyruvate + L-alanine zwitterion in the intracellular. L-tyrosine:pyruvate aminotransferase (EC 2.6.1.58), encoded by hisC [IL1358] or IL_RS09190 [IL1791] or hisC [IL1836].
- pyruvate + L-phenylalanine <-> keto-phenylpyruvate + L-alanine zwitterion in the intracellular. L-phenylalanine:pyruvate aminotransferase (EC 2.6.1.58), encoded by hisC [IL1358] or IL_RS09190 [IL1791] or hisC [IL1836].
- 2-oxoglutarate + L-phenylalanine <-> keto-phenylpyruvate + L-glutamate in the intracellular. L-Phenylalanine:2-oxoglutarate aminotransferase (EC 2.6.1.1, 2.6.1.24, 2.6.1.42, 2.6.1.5, 2.6.1.57, 2.6.1.58, 2.6.1.60, 2.6.1.7, 2.6.1.9), encoded by hisC [IL1358] or hisC [IL1836] or IL_RS09190 [IL1791] or MetaCyc_GI0U_1800_MONOMER.
- 5,6,7,8-tetrahydrobiopterin + dioxygen + L-phenylalanine <-> H2O + D-erythro-7,8-dihydrobiopterin + L-tyrosine zwitterion in the intracellular. L-Phenylalanine,tetrahydrobiopterin:oxygen oxidoreductase (4-hydroxylating) (EC 1.14.16.1), encoded by phhA [IL0725].
- H2O + L-tryptophan zwitterion <-> indole + L-serine in the intracellular. L-serine hydro-lyase (adding indole; L-tryptophan-forming) (EC 4.2.1.122, 4.2.1.20), encoded by trpB [IL1755] or trpA [IL1756] or MetaCyc_GI0U_1764_MONOMER.
- H2O + D-erythrose 4-phosphate(2-) + phosphoenolpyruvate <-> 7-phospho-2-dehydro-3-deoxy-D-arabino-heptonate + phosphate in the intracellular. Phosphoenolpyruvate:D-erythrose-4-phosphate C-(1-carboxyvinyl)transferase (phosphate hydrolysing, 2-carboxy-2-oxoethyl-forming) (EC 2.5.1.54, 4.1.2.15), encoded by IL_RS06775 [IL1319] or MetaCyc_GI0U_1328_MONOMER.
- (-)-3-dehydroquinate + phosphate <-> 7-phospho-2-dehydro-3-deoxy-D-arabino-heptonate in the intracellular. 2-Dehydro-3-deoxy-D-arabino-heptonate 7-phosphate phosphate-lyase (cyclyzing) (EC 4.2.3.4, 4.6.1.3), encoded by aroB [IL2473] or MetaCyc_GI0U_2488_MONOMER.
- anthranilate + 5-phosphoribosyl diphosphate <-> diphosphate(3-) + N-(5-phosphonato-beta-D-ribosyl)anthranilate in the intracellular. N-(5-Phospho-D-ribosyl)anthranilate:pyrophosphate phosphoribosyl-transferase (EC 2.4.2.18), encoded by trpD [IL1753] or MetaCyc_GI0U_1761_MONOMER or MetaCyc_GI0U_1762_MONOMER.
- N-(5-phosphonato-beta-D-ribosyl)anthranilate <-> 1-(2-carboxylatophenylamino)-1-deoxy-D-ribulose 5-phosphate(3-) in the intracellular. N-(5-Phospho-beta-D-ribosyl)anthranilate ketol-isomerase (EC 5.3.1.24), encoded by trpCF [IL1754].
- H2O + 3-Dehydroshikimate <-> (-)-3-dehydroquinate in the intracellular. 3-Dehydroquinate hydro-lyase (EC 4.2.1.10), encoded by aroQ [IL2284] or MetaCyc_GI0U_2300_MONOMER.

Genes: trpB, trpA, MetaCyc_GI0U_1764_MONOMER, IL_RS09190, hisC, MetaCyc_GI0U_1800_MONOMER, phhA, IL_RS06775, MetaCyc_GI0U_1328_MONOMER, aroC, MetaCyc_GI0U_892_MONOMER, MetaCyc_GI0U_1765_MONOMER, trpCF, MetaCyc_GI0U_1763_MONOMER, trpD, MetaCyc_GI0U_1761_MONOMER, MetaCyc_GI0U_1762_MONOMER, IL_RS08965, IL_RS08970, MetaCyc_GI0U_1760_MONOMER, tyrA, IL_RS00205, MetaCyc_GI0U_38_MONOMER, MetaCyc_GI0U_1729_MONOMER, aroA, MetaCyc_GI0U_1366_MONOMER, aroK, MetaCyc_GI0U_2487_MONOMER, aroE, MetaCyc_GI0U_24_MONOMER, aroQ, MetaCyc_GI0U_2300_MONOMER, aroB, MetaCyc_GI0U_2488_MONOMER